A KEGG organism pathway
Organism: Helicobacter pylori 908 (Prokaryotes > Bacteria > Campylobacterota > Helicobacter)
The steps and any description are KEGG's general ones. This genome's genes are matched to them by orthology.

[Reactions]
  (Z)-But-2-ene-1,2,3-tricarboxylate <=> (2S,3R)-3-Hydroxybutane-1,2,3-tricarboxylate. (2S,3R)-3-Hydroxybutane-1,2,3-tricarboxylate <=> (Z)-But-2-ene-1,2,3-tricarboxylate + H2O (R04425, EC 4.2.1.99). Catalysed by aconitate hydratase 2 / 2-methylisocitrate dehydratase: acnB (hp908_0794).
  Propanoyl-CoA => 2-Oxobutanoate. 2 Oxidized ferredoxin + 2-Oxobutanoate + CoA <=> 2 Reduced ferredoxin + Propanoyl-CoA + CO2 + 2 H+ (R01199, EC 1.2.7.1). Catalysed by pyruvate ferredoxin oxidoreductase alpha subunit: hp908_1105; pyruvate ferredoxin oxidoreductase beta subunit: hp908_1106; pyruvate ferredoxin oxidoreductase delta subunit: hp908_1104; pyruvate ferredoxin oxidoreductase gamma subunit: hp908_1103.
  Propanoyl phosphate <=> Propanoyl-CoA. Propanoyl-CoA + Orthophosphate <=> Propanoyl phosphate + CoA (R00921, EC 2.3.1.8). Catalysed by phosphate acetyltransferase: hp908_0918.
  Propanoate <=> Propanoyl phosphate. ATP + Propanoate <=> ADP + Propanoyl phosphate (R01353, EC 2.7.2.1). Catalysed by acetate kinase: ackA (hp908_0917).
  Acetyl-CoA => Malonyl-CoA. ATP + Acetyl-CoA + HCO3- <=> ADP + Orthophosphate + Malonyl-CoA (R00742, EC 6.4.1.2). Catalysed by acetyl-CoA carboxylase, biotin carboxylase subunit: accC (hp908_1077); acetyl-CoA carboxylase carboxyl transferase subunit alpha: accA (hp908_0562); acetyl-CoA carboxylase carboxyl transferase subunit beta: accD (hp908_0965); acetyl-CoA carboxylase biotin carboxyl carrier protein: accB (hp908_1076).

The pathway described above: Propanoate metabolism - Helicobacter pylori 908
KEGG pathway hpi00640
Class: Metabolism > Carbohydrate metabolism
